Glyoxylate and dicarboxylate metabolism in an organism or community that the file does not name
Subsystem of SRR9222178.asm1 (Gibbons-Lab/2021_microbiome_course_data), a genome-scale metabolic model of an organism or community that the file does not name. It holds 5 reactions and 4 genes.
The model file names no subsystems; reactions are grouped by the subsystem or pathway that their identifiers have in BiGG, VMH, KEGG or MetaCyc, so a group may be only a fragment of its pathway.

reaction | equation | compartment | EC | gene rule | PMID
DDPGA: 2-dehydro-3-deoxy-phosphogluconate aldolase | 4 Hydroxy 2 oxoglutarate <=> Glyoxylate + Pyruvate | cytosol | 4.1.3.16, 4.1.3.42 | - | -
SPT_syn: Serine-glyoxilate aminotransferase | Glyoxylate + L-Serine <=> Glycine + Hydroxypyruvate | cytosol | 2.6.1.45 | - | -
GLYCTO1: Glycolate oxidase | Glycolate + O2 => Glyoxylate + Hydrogen peroxide | cytosol | 1.1.3.15 | k141_150_3 | -
HBCHLR: (3R)-3-Hydroxybutanoyl-CoA hydro-lyase | (R)-3-Hydroxybutyryl-CoA <=> Crotonoyl-CoA + H2O | cytosol | 4.2.1.55 | k141_216_36 or k141_216_37 | -
TRSARyr: Tartronate semialdehyde reductase (NADP) | 2-Hydroxy-3-oxopropanoate + H+ + Nicotinamide adenine dinucleotide phosphate - reduced => (R)-Glycerate + Nicotinamide adenine dinucleotide phosphate | cytosol | - | k141_182_45 | -

Genes: k141_150_3, k141_216_36, k141_216_37, k141_182_45